KBase model GCF_000297055.2: Riboflavin metabolism
Organism: Sulfuricella denitrificans skB26
9 reactions and 5 genes.
The model file names no subsystems; reactions are grouped by the subsystem or pathway that their identifiers have in BiGG, VMH, KEGG or MetaCyc, so a group may be only a fragment of its pathway.

1. D-ribulose 5-phosphate formate-lyase (L-3,4-dihydroxybutan-2-one 4-phosphate-forming), EC 4.1.99.12
   D-Ribulose5-phosphate -> Formate + H+ + 3-4-dihydroxy-2-butanone4-phosphate  (cytosol)
   Genes: SCD_RS04180

2. 5-amino-6-(D-ribitylamino)uracil butanedionetransferase, EC 2.5.1.78
   4--1-D-Ribitylamino-5-aminouracil + 3-4-dihydroxy-2-butanone4-phosphate <-> 2 H2O + Phosphate + H+ + 6-7-Dimethyl-8--1-D-ribityllumazine  (cytosol)
   Genes: SCD_RS04185

3. 6,7-Dimethyl-8-(1-D-ribityl)lumazine:6,7-dimethyl-8-(1-D-ribityl)lumazine 2,3-butanediyltransferase, EC 2.5.1.9
   H+ + 2 6-7-Dimethyl-8--1-D-ribityllumazine -> Riboflavin + 4--1-D-Ribitylamino-5-aminouracil  (cytosol)
   Genes: SCD_RS04175

4. ATP:riboflavin 5'-phosphotransferase, EC 2.7.1.26
   ATP + Riboflavin <-> ADP + FMN + H+  (cytosol)
   Genes: SCD_RS10555

5. ATP:FMN adenylyltransferase, EC 2.7.7.2
   ATP + FMN -> PPi + FAD  (cytosol)
   Genes: SCD_RS10555

6. GTP 7,8-8,9-dihydrolase (diphosphate-forming), EC 3.5.4.25
   3 H2O + GTP -> PPi + Formate + 3 H+ + 2,5-Diamino-6-(5'-phosphoribosylamino)-4-pyrimidineone  (cytosol)
   Genes: SCD_RS04180

7. 2,5-Diamino-6-hydroxy-4-(5-phosphoribosylamino)-pyrimidine 2-aminohydrolase, EC 3.5.4.26
   H2O + H+ + 2,5-Diamino-6-(5'-phosphoribosylamino)-4-pyrimidineone -> NH3 + 5-Amino-6--5-phosphoribosylaminouracil  (cytosol)
   Genes: SCD_RS04170

8. 5-amino-6-(5-phosphoribitylamino)uracil:NADP+ 1'-oxidoreductase, EC 1.1.1.193
   NADP + 5-Amino-6--5-phosphoribitylaminouracil <-> NADPH + H+ + 5-Amino-6--5-phosphoribosylaminouracil  (cytosol)
   Genes: SCD_RS04170

9. pyrimidine phosphatase, EC 3.1.3.-, 3.1.3.104
   H2O + 5-Amino-6--5-phosphoribitylaminouracil -> Phosphate + 4--1-D-Ribitylamino-5-aminouracil  (cytosol)

Genes: SCD_RS04180, SCD_RS10555, SCD_RS04185, SCD_RS04175, SCD_RS04170